MetaCyc:sucrose degradation II (sucrose synthase) in an organism or community that the file does not name
Subsystem of Model Exported from COBRA Toolbox (emilpaulitz/PCM), a genome-scale metabolic model of an organism or community that the file does not name. It holds 8 reactions and 3 genes.

1. Phosphoglucomutase, EC 5.4.2.2
   beta-D-glucose 6-phosphate + 0.0395638 prot_G01326 → Glucose 1-phosphate  (chloroplast)
   Genes: ATws_4_5G50410
   KEGG R08639; MetaNetX MNXR145962

2. Phosphoglucomutase (reversible), EC 5.4.2.2
   Glucose 1-phosphate + 0.11664 prot_G01326 → beta-D-glucose 6-phosphate  (chloroplast)
   Genes: ATws_4_5G50410
   KEGG R08639; MetaNetX MNXR145962

3. alpha-D-glucose 1,6-phosphomutase, EC 5.4.2.2
   2 H+, proton + Glucose 1-phosphate + 0.11664 prot_G01326 → D-Glucose 6-phosphate  (chloroplast)
   Genes: ATws_4_5G50410
   KEGG R08639; MetaNetX MNXR145962

4. alpha-D-glucose 1,6-phosphomutase (reversible), EC 5.4.2.2
   D-Glucose 6-phosphate + 0.0395638 prot_G01326 → 2 H+, proton + Glucose 1-phosphate  (chloroplast)
   Genes: ATws_4_5G50410
   KEGG R08639; MetaNetX MNXR145962

5. UDPG pyrophosphorylase, EC 2.7.7.9
   Uridine triphosphate + H+, proton + Glucose 1-phosphate + 0.0365105 prot_G00674 → Diphosphate, Pyrophosphate + UDP-Glucose  (chloroplast)
   Genes: ATws_4_3G51220
   Rhea 19889, 19890; KEGG R00289; MetaNetX MNXR152166

6. UDPG pyrophosphorylase (reversible), EC 2.7.7.9
   Diphosphate, Pyrophosphate + UDP-Glucose + 0.0365105 prot_G00674 → Uridine triphosphate + H+, proton + Glucose 1-phosphate  (chloroplast)
   Genes: ATws_4_3G51220
   Rhea 19889, 19890; KEGG R00289; MetaNetX MNXR152166

7. alpha-D-Glucose 6-phosphate ketol-isomerase, EC 5.3.1.9
   alpha-D-Glucose 6-phosphate + 0.00466817 prot_G01177 → D-Fructose 6-phosphate  (chloroplast)
   Genes: ATws_4_4G31790
   Rhea 11816, 11817; KEGG R02740; MetaNetX MNXR197739

8. alpha-D-Glucose 6-phosphate ketol-isomerase (reversible), EC 5.3.1.9
   D-Fructose 6-phosphate + 0.0239154 prot_G01177 → alpha-D-Glucose 6-phosphate  (chloroplast)
   Genes: ATws_4_4G31790
   Rhea 11816, 11817; KEGG R02740; MetaNetX MNXR197739